163_or_mb1_mdr_rdr_dp_mb2_lib_bz_fix (JorgeAEP/JorgeEspejel_MasterThesis): Fatty Acid Degradation
Organism: an organism or community that the file does not name
7 reactions and 7 genes.
The model file names no subsystems; reactions are grouped by the subsystem or pathway that their identifiers have in BiGG, VMH, KEGG or MetaCyc, so a group may be only a fragment of its pathway.

1. Acyl-CoA dehydrogenase (butanoyl-CoA), EC 1.3.1.44, 1.3.1.9, 1.3.99.2
   Crotonoyl-CoA + H+ + NADH → Butanoyl-CoA + NAD+  (cytosol)
   Genes: PLDIME_03937 or PLDIME_05388

2. Acyl-CoA dehydrogenase (hexanoyl-CoA), EC 1.3.1.44
   H+ + Trans-Hex-2-enoyl-CoA + NADH ⇌ Hexanoyl-CoA (n-C6:0CoA) + NAD+  (cytosol)
   Genes: PLDIME_03937

3. Acyl-CoA dehydrogenase (octanoyl-CoA), EC 1.3.99.3
   NAD+ + Octanoyl-CoA (n-C8:0CoA) ⇌ H+ + NADH + Trans-Oct-2-enoyl-CoA  (cytosol)
   Genes: PLDIME_03937

4. Fatty acid  CoA ligase  tetradecanoate
   ATP + CoA + Tetradecanoate (n-C14:0) → AMP + Diphosphate + Tetradecanoyl-CoA (n-C14:0CoA)  (cytosol)
   Genes: PLDIME_03577 or PLDIME_03578

5. Acyl-CoA dehydrogenase (tetradecanoyl-CoA), EC 1.3.99.3
   NAD+ + Tetradecanoyl-CoA (n-C14:0CoA) ⇌ H+ + NADH + Trans-Tetradec-2-enoyl-CoA  (cytosol)
   Genes: PLDIME_03937

6. 3 hydroxyacyl CoA dehydratase  3 hydroxybutanoyl CoA
   (S)-3-Hydroxybutanoyl-CoA ⇌ (R)-3-Hydroxybutyryl-CoA  (cytosol)
   Genes: PLDIME_00394 or PLDIME_04090

7. R hydroxy acyl CoA thioesterase  C40
   (R)-3-Hydroxybutyryl-CoA + H2O → (R)-3-Hydroxybutanoate + CoA + H+  (cytosol)
   Genes: PLDIME_02992